Nucleotides in Mus musculus
Subsystem of 1752-0509-4-140-s5 (pvilaca/metabolicmodels), a genome-scale metabolic model of Mus musculus. It holds 164 reactions and 102 genes.

1. Adenylate kinase (ADK1), EC 2.7.4.3
   AMP C10H12N5O7P + ATP C10H12N5O13P3 <-> 2 ADP C10H12N5O10P2  (cytosol)
   Genes: (Ak7) or (Ak1) or (Ak5) or (Ak5)

2. Adentylate kinase (GTP) (ADK3), EC 2.7.4.10, 2.7.4.4
   AMP C10H12N5O7P + GTP C10H12N5O14P3 <-> ADP C10H12N5O10P2 + GDP C10H12N5O11P2  (cytosol)
   Genes: (Ak5) or (Ak5)

3. Adentylate kinase  GTP (ADK3m), EC 2.7.4.10, 2.7.4.4
   AMP C10H12N5O7P + GTP C10H12N5O14P3 <-> ADP C10H12N5O10P2 + GDP C10H12N5O11P2  (mitochondrion)
   Genes: Ak3

4. Adenylate cyclase (ADNCYC), EC 4.6.1.1
   ATP C10H12N5O13P3 -> CAMP C10H11N5O6P + Diphosphate  (cytosol)
   Genes: (Adcy6) or (Adcy10) or (Adcy3) or (Adcy6) or (Adcy8) or (Adcy2) or (Adcy7) or (Adcy1) or (Adcy4) or (Adcy9) or (Adcy5)

5. 3',5'-cyclic-nucleotide phosphodiesterase (PDE1), EC 3.1.4.17, 3.1.4.53
   CAMP C10H11N5O6P + H2O -> AMP C10H12N5O7P + H+  (cytosol)
   Genes: (Pde3a) or (Pde4b) or (Pde8a) or (Pde1b) or (Pde7a) or (Pde4c) or (Pde7a) or (Pde1c) or (Pde4d) or (Pde1a) or (Pde3b) or (Pde8b) or (Pde10a) or (Pde8a) or (Pde3b) or (Pde4a) or (Pde2a) or (Pde1a) or (Pde8a) or (Pde11a) or (Pde7b) or (Pde8a) or (Pde8a)

6. Adenosine kinase (ADNK1), EC 2.7.1.20, 2.7.1.74
   Adenosine + ATP C10H12N5O13P3 -> ADP C10H12N5O10P2 + AMP C10H12N5O7P + H+  (cytosol)
   Genes: (Adk) or (Adk)

7. Adenosine kinase, mitochondria (ADNK1m), EC 2.7.1.20, 2.7.1.74
   Adenosine + ATP C10H12N5O13P3 -> ADP C10H12N5O10P2 + AMP C10H12N5O7P + H+  (mitochondrion)

8. ADPglucose diphosphatase (ADPGLC), EC 3.6.1.13, 3.6.1.21, 3.6.1.9
   ADPglucose C16H23N5O15P2 + H2O -> AMP C10H12N5O7P + D-Glucose 1-phosphate + 2 H+  (cytosol)
   Genes: Nudt5

9. ADPmannose diphosphatase (ADPMAN), EC 3.6.1.21
   Adenosine-5'-Diphosphate-D-Mannose + H2O -> AMP C10H12N5O7P + 2 H+ + D-Mannose 1-phosphate  (cytosol)
   Genes: Nudt5

10. ADPribose diphosphatase (ADPRDP), EC 3.6.1.13
   ADPribose C15H21N5O14P2 + H2O -> AMP C10H12N5O7P + 2 H+ + Alpha-D-Ribose 5-phosphate  (cytosol)
   Genes: Nudt5

11. ADPribose diphosphatase (mitochondrial) (ADPRDPm), EC 3.6.1.13
   ADPribose C15H21N5O14P2 + H2O -> AMP C10H12N5O7P + 2 H+ + Alpha-D-Ribose 5-phosphate  (mitochondrion)
   Genes: (Nudt9) or (Nudt9) or (Nudt9)

12. Adenosine monophosphate deaminase (AMPDA), EC 3.5.4.17, 3.5.4.6
   AMP C10H12N5O7P + H+ + H2O -> IMP C10H11N4O8P + Ammonium  (cytosol)
   Genes: (Ampd2) or (Ampd1) or (Ampd2) or (Ampd3) or (Ampd2)

13. Adenylosuccinate synthase (ADSS), EC 6.3.4.4
   asp-L(c) + GTP C10H12N5O14P3 + IMP C10H11N4O8P -> N6-(1,2-Dicarboxyethyl)-AMP + GDP C10H12N5O11P2 + 2 H+ + Phosphate  (cytosol)
   Genes: (Adss2) or (Adss1) or (Adss1)

14. ADSL1
   N6-(1,2-Dicarboxyethyl)-AMP -> AMP C10H12N5O7P + Fumarate  (cytosol)
   Genes: (Adsl) or (Adsl)

15. IMP dehydrogenase (IMPD), EC 1.1.1.205
   H2O + IMP C10H11N4O8P + Nicotinamide adenine dinucleotide -> H+ + Nicotinamide adenine dinucleotide - reduced + Xanthosine 5'-phosphate  (cytosol)
   Genes: (Impdh1) or (Impdh2) or (Impdh1)

16. GMP synthase (GMPS2), EC 6.3.5.2
   ATP C10H12N5O13P3 + gln-L(c) + H2O + Xanthosine 5'-phosphate -> AMP C10H12N5O7P + glu-L(c) + GMP C10H12N5O8P + 2 H+ + Diphosphate  (cytosol)
   Genes: Gmps

17. Guanylate kinase (GMP:ATP) (GK1), EC 2.7.4.8
   ATP C10H12N5O13P3 + GMP C10H12N5O8P <-> ADP C10H12N5O10P2 + GDP C10H12N5O11P2  (cytosol)
   Genes: Guk1

18. GMP reductase (GMPR), EC 1.7.1.7
   GMP C10H12N5O8P + 2 H+ + Nicotinamide adenine dinucleotide phosphate - reduced -> IMP C10H11N4O8P + Nicotinamide adenine dinucleotide phosphate + Ammonium  (cytosol)
   Genes: (Gmpr) or (Gmpr2) or (Gmpr2) or (Gmpr2)

19. 5'-nucleotidase (GMP) (NTD9), EC 3.1.3.5
   GMP C10H12N5O8P + H2O -> Guanosine + Phosphate  (cytosol)
   Genes: Nt5c2

20. 5'-nucleotidase (XMP) (NTD10), EC 3.1.3.5
   H2O + Xanthosine 5'-phosphate -> Phosphate + Xanthosine  (cytosol)
   Genes: Nt5c2

21. Purine-nucleoside phosphorylase (Xanthosine) (PUNP7), EC 2.4.2.-, 2.4.2.1
   Phosphate + Xanthosine <-> Alpha-D-Ribose 1-phosphate + Xanthine  (cytosol)
   Genes: Pnp2

22. Purine-nucleoside phosphorylase (Adenosine) (PUNP1), EC 2.4.2.1
   Adenosine + Phosphate <-> Adenine + Alpha-D-Ribose 1-phosphate  (cytosol)
   Genes: Pnp2

23. Ap4A hydrolase, asymmetrically (AP4AH1), EC 3.6.1.17, 3.6.1.61
   P1,P4-Bis(5'-adenosyl) tetraphosphate + H2O -> AMP C10H12N5O7P + ATP C10H12N5O13P3 + 2 H+  (cytosol)
   Genes: (Nudt2) or (Nudt2) or (Nudt2)

24. ATP diphosphohydrolase (ATPH1e), EC 3.6.1.5
   ATP C10H12N5O13P3 + 2 H2O -> AMP C10H12N5O7P + 2 H+ + 2 Phosphate  (extracellular space)
   Genes: (Entpd2) or (Entpd2) or (Entpd1) or (Entpd3) or (Entpd6) or (Entpd5)

25. ATP diphosphohydrolase (ATPH2e), EC 3.1.3, 3.1.3.2, 3.6.1.15
   ADP C10H12N5O10P2 + H2O -> AMP C10H12N5O7P + H+ + Phosphate  (extracellular space)
   Genes: (Entpd2) or (Entpd2) or (Entpd1) or (Entpd3) or (Entpd6) or (Entpd5)

26. 3',5'-bisphosphate nucleotidase (BPNT), EC 3.1.3.7, 3.1.3.97
   H2O + Adenosine 3',5'-bisphosphate -> AMP C10H12N5O7P + Phosphate  (cytosol)
   Genes: Bpnt1

27. ATP:cytidine 5'-phosphotransferase (CYTDK1), EC 2.7.1.213, 2.7.1.48
   ATP C10H12N5O13P3 + Cytidine -> ADP C10H12N5O10P2 + CMP C9H12N3O8P + H+  (cytosol)
   Genes: (Uck2) or (Uck1)

28. Cytidylate kinase (CMP) (CYTK1), EC 2.7.4.14, 2.7.4.25
   ATP C10H12N5O13P3 + CMP C9H12N3O8P <-> ADP C10H12N5O10P2 + CDP C9H12N3O11P2  (cytosol)
   Genes: Cmpk1

29. Cytidylate kinase (CMP,dGTP) (CYTK10)
   CMP C9H12N3O8P + DGTP C10H12N5O13P3 <-> CDP C9H12N3O11P2 + DGDP C10H12N5O10P2  (cytosol)
   Genes: Cmpk1

30. Cytidylate kinase (CMP)(GTP) (CYTK3)
   CMP C9H12N3O8P + GTP C10H12N5O14P3 <-> CDP C9H12N3O11P2 + GDP C10H12N5O11P2  (cytosol)
   Genes: (Ak5) or (Ak5)

31. CYTK5
   CTP C9H12N3O14P3 + DCMP C9H12N3O7P <-> CDP C9H12N3O11P2 + DCDP C9H12N3O10P2  (cytosol)
   Genes: Cmpk1

32. CYTK6
   CMP C9H12N3O8P + CTP C9H12N3O14P3 <-> 2 CDP C9H12N3O11P2  (cytosol)
   Genes: Cmpk1

33. Cytidylate kinase (CMP,UTP) (CYTK7)
   CMP C9H12N3O8P + UTP C9H11N2O15P3 <-> CDP C9H12N3O11P2 + UDP C9H11N2O12P2  (cytosol)
   Genes: Cmpk1

34. Cytidylate kinase (CMP,dATP) (CYTK8)
   CMP C9H12N3O8P + DATP C10H12N5O12P3 <-> CDP C9H12N3O11P2 + DADP C10H12N5O9P2  (cytosol)
   Genes: Cmpk1

35. Cytidylate kinase (CMP,dCTP) (CYTK9)
   CMP C9H12N3O8P + DCTP C9H12N3O13P3 <-> CDP C9H12N3O11P2 + DCDP C9H12N3O10P2  (cytosol)
   Genes: Cmpk1

36. Nucleoside-diphosphate kinase (ATP:CDP) (NDPK3), EC 2.7.4.6
   ATP C10H12N5O13P3 + CDP C9H12N3O11P2 <-> ADP C10H12N5O10P2 + CTP C9H12N3O14P3  (cytosol)
   Genes: (Nme3) or (Nme7) or (Nme2 and Nme1) or (Nme7) or (Nme6) or (Nme2 and Nme1)

37. UMP kinase (CTP) (UMPK2)
   CTP C9H12N3O14P3 + UMP C9H11N2O9P <-> CDP C9H12N3O11P2 + UDP C9H11N2O12P2  (cytosol)
   Genes: Cmpk1

38. Ribonucleoside-diphosphate reductase (CDP) (RNDR3), EC 1.17.4.1
   CDP C9H12N3O11P2 + Reduced thioredoxin -> DCDP C9H12N3O10P2 + H2O + Oxidized thioredoxin  (cytosol)
   Genes: Rrm1 and Rrm2

39. Cytidylate kinase (dCMP,dGTP) (CYTK11)
   DCMP C9H12N3O7P + DGTP C10H12N5O13P3 <-> DCDP C9H12N3O10P2 + DGDP C10H12N5O10P2  (cytosol)
   Genes: Cmpk1

40. Cytidylate kinase (dCMP,dCTP) (CYTK12)
   DCMP C9H12N3O7P + DCTP C9H12N3O13P3 <-> 2 DCDP C9H12N3O10P2  (cytosol)
   Genes: Cmpk1

41. Cytidylate kinase (dCMP,dATP) (CYTK13)
   DATP C10H12N5O12P3 + DCMP C9H12N3O7P <-> DADP C10H12N5O9P2 + DCDP C9H12N3O10P2  (cytosol)
   Genes: Cmpk1

42. Adenylate kinase (d form) (ADKd)
   DAMP C10H12N5O6P + DATP C10H12N5O12P3 <-> 2 DADP C10H12N5O9P2  (cytosol)
   Genes: (Ak5) or (Ak5)

43. Nucleoside-diphosphate kinase (ATP:dADP) (NDPK8), EC 2.7.4.6
   ATP C10H12N5O13P3 + DADP C10H12N5O9P2 <-> ADP C10H12N5O10P2 + DATP C10H12N5O12P3  (cytosol)
   Genes: (Nme3) or (Nme2 and Nme1) or (Nme6) or (Nme7) or (Nme7) or (Nme2 and Nme1)

44. UMP kinase (dATP) (UMPK5)
   DATP C10H12N5O12P3 + UMP C9H11N2O9P <-> DADP C10H12N5O9P2 + UDP C9H11N2O12P2  (cytosol)
   Genes: Cmpk1

45. Cytidylate kinase (dCMP,UTP) (CYTK14)
   DCMP C9H12N3O7P + UTP C9H11N2O15P3 <-> DCDP C9H12N3O10P2 + UDP C9H11N2O12P2  (cytosol)
   Genes: Cmpk1

46. Cytidylate kinase (dCMP) (CYTK2), EC 2.7.4.13, 2.7.4.14, 2.7.4.25
   ATP C10H12N5O13P3 + DCMP C9H12N3O7P <-> ADP C10H12N5O10P2 + DCDP C9H12N3O10P2  (cytosol)
   Genes: Cmpk1

47. Cytidylate kinase (dCMP)(GTP) (CYTK4)
   DCMP C9H12N3O7P + GTP C10H12N5O14P3 <-> DCDP C9H12N3O10P2 + GDP C10H12N5O11P2  (cytosol)
   Genes: (Ak5) or (Ak5)

48. Nucleoside-diphosphatase (dCDP) (NDP6), EC 3.6.1.12, 3.6.1.6
   DCDP C9H12N3O10P2 + H2O -> DCMP C9H12N3O7P + H+ + Phosphate  (cytosol)

49. Nucleoside-diphosphate kinase (ATP:dCDP) (NDPK7), EC 2.7.4.6
   ATP C10H12N5O13P3 + DCDP C9H12N3O10P2 <-> ADP C10H12N5O10P2 + DCTP C9H12N3O13P3  (cytosol)
   Genes: (Nme3) or (Nme2 and Nme1) or (Nme6) or (Nme7) or (Nme7) or (Nme2 and Nme1)

50. UMP kinase (dCTP) (UMPK6)
   DCTP C9H12N3O13P3 + UMP C9H11N2O9P <-> DCDP C9H12N3O10P2 + UDP C9H11N2O12P2  (cytosol)
   Genes: Cmpk1

51. Nucleoside-diphosphate kinase (ATP:UDP) (NDPK2), EC 2.7.4.6
   ATP C10H12N5O13P3 + UDP C9H11N2O12P2 <-> ADP C10H12N5O10P2 + UTP C9H11N2O15P3  (cytosol)
   Genes: (Nme3) or (Nme7) or (Nme2 and Nme1) or (Nme6) or (Nme2 and Nme1) or (Nme7)

52. CTP synthase  NH3 (CTPS1), EC 6.3.4.2
   ATP C10H12N5O13P3 + Ammonium + UTP C9H11N2O15P3 -> ADP C10H12N5O10P2 + CTP C9H12N3O14P3 + 2 H+ + Phosphate  (cytosol)
   Genes: Ctps1

53. UMP kinase (UTP) (UMPK3)
   UMP C9H11N2O9P + UTP C9H11N2O15P3 <-> 2 UDP C9H11N2O12P2  (cytosol)
   Genes: Cmpk1

54. Ribonucleoside-diphosphate reductase (UDP) (RNDR4), EC 1.17.4.1
   Reduced thioredoxin + UDP C9H11N2O12P2 -> DUDP C9H11N2O11P2 + H2O + Oxidized thioredoxin  (cytosol)
   Genes: Rrm1 and Rrm2

55. Nucleoside-diphosphatase (dUDP) (NDP8), EC 3.6.1.23
   DUDP C9H11N2O11P2 + H2O -> DUMP C9H11N2O8P + H+ + Phosphate  (cytosol)
   Genes: Dtymk

56. Thymidylate synthase (TMDS), EC 2.1.1.45
   DUMP C9H11N2O8P + 5,10-Methylenetetrahydrofolate -> 7,8-Dihydrofolate + DTMP C10H13N2O8P  (cytosol)
   Genes: Tyms

57. DTMP kinase (DTMPK), EC 2.7.4.12, 2.7.4.13, 2.7.4.9
   ATP C10H12N5O13P3 + DTMP C10H13N2O8P <-> ADP C10H12N5O10P2 + DTDP C10H13N2O11P2  (cytosol)
   Genes: Dtymk

58. Nucleoside-diphosphate kinase (ATP:dTDP) (NDPK4), EC 2.7.4.6
   ATP C10H12N5O13P3 + DTDP C10H13N2O11P2 <-> ADP C10H12N5O10P2 + DTTP C10H13N2O14P3  (cytosol)
   Genes: (Nme3) or (Nme2 and Nme1) or (Nme6) or (Nme7) or (Nme7) or (Nme2 and Nme1)

59. Nucleoside-diphosphate kinase (ATP:dUDP) (NDPK6), EC 2.7.4.6
   ATP C10H12N5O13P3 + DUDP C9H11N2O11P2 <-> ADP C10H12N5O10P2 + DUTP C9H11N2O14P3  (cytosol)
   Genes: (Nme3) or (Nme2 and Nme1) or (Nme6) or (Nme7) or (Nme7) or (Nme2 and Nme1)

60. Thioredoxin reductase (NADPH) (TRDR), EC 1.6.4.5, 1.8.1.9
   H+ + Nicotinamide adenine dinucleotide phosphate - reduced + Oxidized thioredoxin -> Nicotinamide adenine dinucleotide phosphate + Reduced thioredoxin  (cytosol)
   Genes: (Txnrd1) or (Txnrd1) or (Txnrd1) or (Txnrd1)

61. Ribonucleoside-diphosphate reductase (ADP) (RNDR1), EC 1.17.4.1
   ADP C10H12N5O10P2 + Reduced thioredoxin -> DADP C10H12N5O9P2 + H2O + Oxidized thioredoxin  (cytosol)
   Genes: Rrm1 and Rrm2

62. Ribonucleoside-diphosphate reductase (GDP) (RNDR2), EC 1.17.4.1
   GDP C10H12N5O11P2 + Reduced thioredoxin -> DGDP C10H12N5O10P2 + H2O + Oxidized thioredoxin  (cytosol)
   Genes: Rrm1 and Rrm2

63. Deoxyguanylate kinase (dGMP:ATP) (DGK1), EC 2.7.4.12, 2.7.4.13, 2.7.4.8
   ATP C10H12N5O13P3 + DGMP C10H12N5O7P <-> ADP C10H12N5O10P2 + DGDP C10H12N5O10P2  (cytosol)
   Genes: Guk1

64. Nucleoside-diphosphate kinase (ATP:dGDP) (NDPK5), EC 2.7.4.6
   ATP C10H12N5O13P3 + DGDP C10H12N5O10P2 <-> ADP C10H12N5O10P2 + DGTP C10H12N5O13P3  (cytosol)
   Genes: (Nme3) or (Nme2 and Nme1) or (Nme6) or (Nme7) or (Nme7) or (Nme2 and Nme1)

65. UMP kinase (dGTP) (UMPK7)
   DGTP C10H12N5O13P3 + UMP C9H11N2O9P <-> DGDP C10H12N5O10P2 + UDP C9H11N2O12P2  (cytosol)
   Genes: Cmpk1

66. UMP kinase (UMPK), EC 2.7.4.14, 2.7.4.22, 2.7.4.4
   ATP C10H12N5O13P3 + UMP C9H11N2O9P <-> ADP C10H12N5O10P2 + UDP C9H11N2O12P2  (cytosol)
   Genes: Cmpk1

67. UMP kinase (GTP) (UMPK4)
   GTP C10H12N5O14P3 + UMP C9H11N2O9P <-> GDP C10H12N5O11P2 + UDP C9H11N2O12P2  (cytosol)
   Genes: Cmpk1

68. Cytidine kinase (ATP), mitochondrial (CYTDK2m), EC 2.7.1.213, 2.7.1.48
   ATP C10H12N5O13P3 + Cytidine -> ADP C10H12N5O10P2 + CMP C9H12N3O8P + H+  (mitochondrion)

69. Cytidylate kinase (CMP),mitochondrial (CYTK1m), EC 2.7.4.14, 2.7.4.25
   ATP C10H12N5O13P3 + CMP C9H12N3O8P <-> ADP C10H12N5O10P2 + CDP C9H12N3O11P2  (mitochondrion)

70. ATP:CDP phosphotransferase, mitochondria (NDPK3m), EC 2.7.4.6
   ATP C10H12N5O13P3 + CDP C9H12N3O11P2 <-> ADP C10H12N5O10P2 + CTP C9H12N3O14P3  (mitochondrion)
   Genes: Nme4

71. Cytidine deaminase, nuclear (CYTDn), EC 3.5.4.5
   Cytidine + H+ + H2O -> Ammonium + Uridine  (nucleus)
   Genes: Aicda

72. Cytidylate kinase (CMP),nuclear (CYTK1n), EC 2.7.4.14, 2.7.4.25
   ATP C10H12N5O13P3 + CMP C9H12N3O8P <-> ADP C10H12N5O10P2 + CDP C9H12N3O11P2  (nucleus)
   Genes: Cmpk1

73. Cytidylate kinase (CMP,dGTP),nuclear (CYTK10n)
   CMP C9H12N3O8P + DGTP C10H12N5O13P3 <-> CDP C9H12N3O11P2 + DGDP C10H12N5O10P2  (nucleus)
   Genes: Cmpk1

74. Cytidylate kinase (dCMP,CTP),nuclear (CYTK3n)
   CTP C9H12N3O14P3 + DCMP C9H12N3O7P <-> CDP C9H12N3O11P2 + DCDP C9H12N3O10P2  (nucleus)
   Genes: Cmpk1

75. Cytidylate kinase (CMP),nuclear (CYTK5n)
   CMP C9H12N3O8P + GTP C10H12N5O14P3 <-> CDP C9H12N3O11P2 + GDP C10H12N5O11P2  (nucleus)
   Genes: Cmpk1

76. Cytidylate kinase (CMP,CTP),nuclear (CYTK6n)
   CMP C9H12N3O8P + CTP C9H12N3O14P3 <-> 2 CDP C9H12N3O11P2  (nucleus)
   Genes: Cmpk1

77. Cytidylate kinase (CMP,UTP),nuclear (CYTK7n)
   CMP C9H12N3O8P + UTP C9H11N2O15P3 <-> CDP C9H12N3O11P2 + UDP C9H11N2O12P2  (nucleus)
   Genes: Cmpk1

78. Cytidylate kinase (CMP,dATP),nuclear (CYTK8n)
   CMP C9H12N3O8P + DATP C10H12N5O12P3 <-> CDP C9H12N3O11P2 + DADP C10H12N5O9P2  (nucleus)
   Genes: Cmpk1

79. Cytidylate kinase (CMP,dCTP),nuclear (CYTK9n)
   CMP C9H12N3O8P + DCTP C9H12N3O13P3 <-> CDP C9H12N3O11P2 + DCDP C9H12N3O10P2  (nucleus)
   Genes: Cmpk1

80. Nucleoside-diphosphate kinase (ATP:CDP),nuclear (NDPK3n), EC 2.7.4.6
   ATP C10H12N5O13P3 + CDP C9H12N3O11P2 <-> ADP C10H12N5O10P2 + CTP C9H12N3O14P3  (nucleus)
   Genes: (Nme2 and Nme1) or (Nme1 and Nme2)

81. UMP kinase (CTP),nuclear (UMPK2n)
   CTP C9H12N3O14P3 + UMP C9H11N2O9P <-> CDP C9H12N3O11P2 + UDP C9H11N2O12P2  (nucleus)
   Genes: Cmpk1

82. Cytidylate kinase (dCMP,CTP),nuclear (CYTK14n)
   DCMP C9H12N3O7P + UTP C9H11N2O15P3 <-> DCDP C9H12N3O10P2 + UDP C9H11N2O12P2  (nucleus)
   Genes: Cmpk1

83. Cytidylate kinase (dCMP,dGTP),nuclear (CYTK11n)
   DCMP C9H12N3O7P + DGTP C10H12N5O13P3 <-> DCDP C9H12N3O10P2 + DGDP C10H12N5O10P2  (nucleus)
   Genes: Cmpk1

84. Cytidylate kinase (dCMP,dCTP),nuclear (CYTK12n)
   DCMP C9H12N3O7P + DCTP C9H12N3O13P3 <-> 2 DCDP C9H12N3O10P2  (nucleus)
   Genes: Cmpk1

85. Cytidylate kinase (dCMP,dATP),nuclear (CYTK13n)
   DATP C10H12N5O12P3 + DCMP C9H12N3O7P <-> DADP C10H12N5O9P2 + DCDP C9H12N3O10P2  (nucleus)
   Genes: Cmpk1

86. Nucleoside-diphosphate kinase (ATP:dADP), nuclear (NDPK8n), EC 2.7.4.6
   ATP C10H12N5O13P3 + DADP C10H12N5O9P2 <-> ADP C10H12N5O10P2 + DATP C10H12N5O12P3  (nucleus)
   Genes: (Nme2 and Nme1) or (Nme1 and Nme2)

87. UMP kinase (dATP),nuclear (UMPK5n)
   DATP C10H12N5O12P3 + UMP C9H11N2O9P <-> DADP C10H12N5O9P2 + UDP C9H11N2O12P2  (nucleus)
   Genes: Cmpk1

88. Deoxycytidine kinase, nuclear (UTP) (DCK2n), EC 2.7.1.74
   Deoxycytidine + UTP C9H11N2O15P3 <-> DCMP C9H12N3O7P + H+ + UDP C9H11N2O12P2  (nucleus)
   Genes: Dck

89. Cytidylate kinase (dCMP),nuclear (CYTK2n), EC 2.7.4.13, 2.7.4.14, 2.7.4.25
   ATP C10H12N5O13P3 + DCMP C9H12N3O7P <-> ADP C10H12N5O10P2 + DCDP C9H12N3O10P2  (nucleus)
   Genes: Cmpk1

90. Cytidylate kinase (dCMP,GTP),nuclear (CYTK4n)
   DCMP C9H12N3O7P + GTP C10H12N5O14P3 <-> DCDP C9H12N3O10P2 + GDP C10H12N5O11P2  (nucleus)
   Genes: Cmpk1

91. Nucleoside-diphosphate kinase (ATP:dCDP), nuclear (NDPK7n), EC 2.7.4.6
   ATP C10H12N5O13P3 + DCDP C9H12N3O10P2 <-> ADP C10H12N5O10P2 + DCTP C9H12N3O13P3  (nucleus)
   Genes: (Nme2 and Nme1) or (Nme1 and Nme2)

92. UMP kinase (dCTP),nuclear (UMPK6n)
   DCTP C9H12N3O13P3 + UMP C9H11N2O9P <-> DCDP C9H12N3O10P2 + UDP C9H11N2O12P2  (nucleus)
   Genes: Cmpk1

93. Nucleoside-diphosphate kinase (ATP:UDP), nuclear (NDPK2n), EC 2.7.4.6
   ATP C10H12N5O13P3 + UDP C9H11N2O12P2 <-> ADP C10H12N5O10P2 + UTP C9H11N2O15P3  (nucleus)
   Genes: (Nme2 and Nme1) or (Nme1 and Nme2)

94. UMP kinase (UTP),nuclear (UMPK3n)
   UMP C9H11N2O9P + UTP C9H11N2O15P3 <-> 2 UDP C9H11N2O12P2  (nucleus)
   Genes: Cmpk1

95. UMP kinase (GTP),nuclear (UMPK4n)
   GTP C10H12N5O14P3 + UMP C9H11N2O9P <-> GDP C10H12N5O11P2 + UDP C9H11N2O12P2  (nucleus)
   Genes: Cmpk1

96. UMP kinase (dGTP),nuclear (UMPK7n)
   DGTP C10H12N5O13P3 + UMP C9H11N2O9P <-> DGDP C10H12N5O10P2 + UDP C9H11N2O12P2  (nucleus)
   Genes: Cmpk1

97. Nucleoside-diphosphate kinase (ATP:dGDP), nuclear (NDPK5n), EC 2.7.4.6
   ATP C10H12N5O13P3 + DGDP C10H12N5O10P2 <-> ADP C10H12N5O10P2 + DGTP C10H12N5O13P3  (nucleus)
   Genes: (Nme2 and Nme1) or (Nme1 and Nme2)

98. UMP kinase  nuclear (UMPKn), EC 2.7.4.14, 2.7.4.22, 2.7.4.4
   ATP C10H12N5O13P3 + UMP C9H11N2O9P <-> ADP C10H12N5O10P2 + UDP C9H11N2O12P2  (nucleus)
   Genes: Cmpk1

99. Deoxycytidine kinase, nuclear (ATP) (DCK1n), EC 2.7.1.145, 2.7.1.213, 2.7.1.74
   ATP C10H12N5O13P3 + Deoxycytidine <-> ADP C10H12N5O10P2 + DCMP C9H12N3O7P + H+  (nucleus)
   Genes: Dck

100. Deoxyadenosine deaminase, extracellular (DADAe), EC 3.5.4.4
   dad-2(e) + H+ + H2O -> Deoxyinosine + Ammonium  (extracellular space)
   Genes: Ada

101. Deoxycytidine kinase, mitochondrial (ATP) (DCK1m), EC 2.7.1.145, 2.7.1.213, 2.7.1.74
   ATP C10H12N5O13P3 + Deoxycytidine <-> ADP C10H12N5O10P2 + DCMP C9H12N3O7P + H+  (mitochondrion)

102. Deoxycytidine deaminase, nuclear (DCYTDn), EC 3.5.4.5
   Deoxycytidine + H+ + H2O -> Deoxyuridine + Ammonium  (nucleus)
   Genes: Aicda

103. Deoxyguanosine kinase (DGNSKm), EC 2.7.1.113, 2.7.1.145, 2.7.1.74
   ATP C10H12N5O13P3 + Deoxyguanosine -> ADP C10H12N5O10P2 + DGMP C10H12N5O7P + H+  (mitochondrion)
   Genes: (Dguok) or (Dguok) or (Dguok) or (Dguok) or (Dguok)

104. Deoxyguanylate kinase (dGMP:dATP) (mitochondrial) (DGK2m)
   DATP C10H12N5O12P3 + DGMP C10H12N5O7P <-> DADP C10H12N5O9P2 + DGDP C10H12N5O10P2  (mitochondrion)

105. Nucleoside-diphosphate kinase, mitochondria (NDPK8m), EC 2.7.4.6
   ATP C10H12N5O13P3 + DADP C10H12N5O9P2 <-> ADP C10H12N5O10P2 + DATP C10H12N5O12P3  (mitochondrion)
   Genes: Nme4

106. Nucleoside-diphosphate kinase (ATP:dGDP), mitochondrial (NDPK5m), EC 2.7.4.6
   ATP C10H12N5O13P3 + DGDP C10H12N5O10P2 <-> ADP C10H12N5O10P2 + DGTP C10H12N5O13P3  (mitochondrion)
   Genes: Nme4

107. Deoxyuridine kinase (ATP:Deoxyuridine) (DURIK1), EC 2.7.1.145, 2.7.1.21
   ATP C10H12N5O13P3 + Deoxyuridine -> ADP C10H12N5O10P2 + DUMP C9H11N2O8P + H+  (cytosol)
   Genes: (Gm6091) or (Tk2)

108. Deoxyuridine phosphorylase (DURIPP), EC 2.4.2.1, 2.4.2.2, 2.4.2.3
   Deoxyuridine + Phosphate <-> 2-Deoxy-D-ribose 1-phosphate + Uracil  (cytosol)
   Genes: (Pnp2) or (Upp2)

109. Guanosine kinase (mitochondrial) (GSNKm), EC 2.7.1.73
   ATP C10H12N5O13P3 + Guanosine -> ADP C10H12N5O10P2 + GMP C10H12N5O8P + H+  (mitochondrion)

110. Guanylate kinase (GMP:ATP), mitochondrial (GK1m), EC 2.7.4.8
   ATP C10H12N5O13P3 + GMP C10H12N5O8P <-> ADP C10H12N5O10P2 + GDP C10H12N5O11P2  (mitochondrion)

111. Guanylate cyclase (GUACYC), EC 4.6.1.1, 4.6.1.2
   GTP C10H12N5O14P3 -> 3',5'-Cyclic GMP + Diphosphate  (cytosol)
   Genes: (Gucy1a2 and Gucy1b1) or (Npr2) or (Gucy1a1 and or (Gucy2f) or (Npr2) or (Gucy2c) or (Npr1) or (Gucy1a2 and or (Gucy2e) or (Gucy1a1 and Gucy1b1)

112. 3',5'-cyclic-nucleotide phosphodiesterase (PDE4), EC 3.1.4.17, 3.1.4.35
   3',5'-Cyclic GMP + H2O -> GMP C10H12N5O8P + H+  (cytosol)
   Genes: (Pde3a) or (Pde6c) or (Pde9a) or (Pde5a) or (Pde9a) or (Pde1a) or (Pde9a) or (Pde11a) or (Pde5a) or (Pde10a) or (Pde9a) or (Pde6a and Pde6b and Pde6h) or (Pde3b) or (Pde9a) or (Pde9a) or (Pde1c) or (Pde1a) or (Pde2a) or (Pde9a) or (Pde1b) or (Pde5a) or (Pde9a) or (Pde9a) or (Pde9a) or (Pde9a) or (Pde9a) or (Pde9a) or (Pde9a) or (Pde3b) or (Pde9a) or (Pde9a) or (Pde6a and Pde6c and Pde6d and Pde6b and Pde6g) or (Pde9a)

113. Insosine kinase, mitochondrial (INSKm), EC 2.7.1.73
   ATP C10H12N5O13P3 + Inosine -> ADP C10H12N5O10P2 + H+ + IMP C10H11N4O8P  (mitochondrion)

114. Nucleoside-diphosphatase (IDP), extracellular (NDP10ex), EC 3.6.1.5, 3.6.1.6, 3.6.1.64
   H2O + IDP C10H11N4O11P2 -> H+ + IMP C10H11N4O8P + Phosphate  (extracellular space)
   Genes: Cant1

115. Nucleoside-diphosphatase (GDP), extracellular (NDP3ex), EC 3.6.1.42, 3.6.1.5, 3.6.1.6
   GDP C10H12N5O11P2 + H2O -> GMP C10H12N5O8P + H+ + Phosphate  (extracellular space)
   Genes: Cant1

116. 5'-nucleotidase (GMP), extracellular (NTD9e), EC 3.1.3.5
   GMP C10H12N5O8P + H2O -> Guanosine + Phosphate  (extracellular space)
   Genes: Nt5e

117. Nucleoside-diphosphatase (UDP), endoplasmic reticulum (NDP7er), EC 3.1.3.2, 3.6.1.5, 3.6.1.6
   H2O + UDP C9H11N2O12P2 -> H+ + Phosphate + UMP C9H11N2O9P  (endoplasmic reticulum)

118. Nucleoside-diphosphatase (UDP), Golgi apparatus (NDP7g), EC 3.1.3.2, 3.6.1.5, 3.6.1.6
   H2O + UDP C9H11N2O12P2 -> H+ + Phosphate + UMP C9H11N2O9P  (Golgi apparatus)
   Genes: Entpd4

119. Nucleoside-diphosphatase (UTP), extracellular (NDP8ex), EC 3.1.3.2, 3.6.1.15, 3.6.1.39
   H2O + UTP C9H11N2O15P3 -> H+ + Phosphate + UDP C9H11N2O12P2  (extracellular space)
   Genes: Cant1

120. Nucleoside-diphosphatase (UDP), extracellular (NDP7ex), EC 3.1.3.2, 3.6.1.5, 3.6.1.6
   H2O + UDP C9H11N2O12P2 -> H+ + Phosphate + UMP C9H11N2O9P  (extracellular space)
   Genes: Cant1

121. 5'-nucleotidase (UMP), extracellular (NTD2e), EC 3.1.3.5
   H2O + UMP C9H11N2O9P -> Phosphate + Uridine  (extracellular space)
   Genes: Nt5e

122. Nucleoside-diphosphate kinase (ATP:GDP) (NDPK1), EC 2.7.4.6
   ATP C10H12N5O13P3 + GDP C10H12N5O11P2 <-> ADP C10H12N5O10P2 + GTP C10H12N5O14P3  (cytosol)
   Genes: (Nme3) or (Nme6) or (Nme2 and Nme1) or (Nme7) or (Nme2 and Nme1) or (Nme7)

123. Nucleoside-diphosphate kinase (ATP dIDP) (NDPK10), EC 2.7.4.6
   ATP C10H12N5O13P3 + DIDP; 2'-deoxyinosine-5'-diphosphate(3-) <-> ADP C10H12N5O10P2 + DITP(4-)  (cytosol)
   Genes: (Nme3) or (Nme2 and Nme1) or (Nme6) or (Nme7) or (Nme7) or (Nme2 and Nme1)

124. Nucleoside triphosphate pyrophosphorylase (ditp) (NTPP10), EC 3.6.1.-, 3.6.1.66
   DITP(4-) + H2O -> DIMP C10H12N4O7P + H+ + Diphosphate  (cytosol)
   Genes: (Itpa) or (Itpa)

125. 5'-nucleotidase (dIMP) (NTD12)
   DIMP C10H12N4O7P + H2O -> Deoxyinosine + Phosphate  (cytosol)
   Genes: Nt5c

126. Nucleoside-diphosphate kinase (ATP:dIDP), mitochondrial (NDPK10m), EC 2.7.4.6
   ATP C10H12N5O13P3 + DIDP; 2'-deoxyinosine-5'-diphosphate(3-) <-> ADP C10H12N5O10P2 + DITP(4-)  (mitochondrion)
   Genes: Nme4

127. Nucleoside-diphosphate kinase (ATP:dIDP), nuclear (NDPK10n), EC 2.7.4.6
   ATP C10H12N5O13P3 + DIDP; 2'-deoxyinosine-5'-diphosphate(3-) <-> ADP C10H12N5O10P2 + DITP(4-)  (nucleus)
   Genes: (Nme2 and Nme1) or (Nme1 and Nme2)

128. Nucleoside-diphosphate kinase (ATP:GDP), mitochondrial (NDPK1m), EC 2.7.4.6
   ATP C10H12N5O13P3 + GDP C10H12N5O11P2 <-> ADP C10H12N5O10P2 + GTP C10H12N5O14P3  (mitochondrion)
   Genes: Nme4

129. Nucleoside-diphosphate kinase (ATP:GDP), nuclear (NDPK1n), EC 2.7.4.6
   ATP C10H12N5O13P3 + GDP C10H12N5O11P2 <-> ADP C10H12N5O10P2 + GTP C10H12N5O14P3  (nucleus)
   Genes: (Nme2 and Nme1) or (Nme1 and Nme2)

130. ATP:dTDP phosphotransferase, mitochondria (NDPK4m), EC 2.7.4.6
   ATP C10H12N5O13P3 + DTDP C10H13N2O11P2 <-> ADP C10H12N5O10P2 + DTTP C10H13N2O14P3  (mitochondrion)
   Genes: Nme4

131. Nucleoside-diphosphate kinase (ATP:dTDP), nuclear (NDPK4n), EC 2.7.4.6
   ATP C10H12N5O13P3 + DTDP C10H13N2O11P2 <-> ADP C10H12N5O10P2 + DTTP C10H13N2O14P3  (nucleus)
   Genes: (Nme2 and Nme1) or (Nme1 and Nme2)

132. Nucleoside-diphosphate kinase (ATP:dUDP), nuclear (NDPK6n), EC 2.7.4.6
   ATP C10H12N5O13P3 + DUDP C9H11N2O11P2 <-> ADP C10H12N5O10P2 + DUTP C9H11N2O14P3  (nucleus)
   Genes: (Nme2 and Nme1) or (Nme1 and Nme2)

133. DUTP diphosphatase, nuclear (DUTPDPn), EC 3.6.1.-, 3.6.1.23, 3.6.1.9
   DUTP C9H11N2O14P3 + H2O -> DUMP C9H11N2O8P + H+ + Diphosphate  (nucleus)
   Genes: Dut

134. ATP:dCDP phosphotransferase, mitochondria (NDPK7m), EC 2.7.4.6
   ATP C10H12N5O13P3 + DCDP C9H12N3O10P2 <-> ADP C10H12N5O10P2 + DCTP C9H12N3O13P3  (mitochondrion)
   Genes: Nme4

135. Nucleoside diphosphate kinase  ATPIDP (NDPK9), EC 2.7.4.6
   ATP C10H12N5O13P3 + IDP C10H11N4O11P2 <-> ADP C10H12N5O10P2 + ITP C10H11N4O14P3  (cytosol)
   Genes: (Nme3) or (Nme2 and Nme1) or (Nme6) or (Nme7) or (Nme7) or (Nme2 and Nme1)

136. Nucleoside triphosphate pyrophosphorylase (itp) (NTPP9), EC 3.6.1.-, 3.6.1.8, 3.6.1.9
   H2O + ITP C10H11N4O14P3 -> H+ + IMP C10H11N4O8P + Diphosphate  (cytosol)
   Genes: (Itpa) or (Itpa)

137. ATP:IDP phosphotransferase, mitochondria (NDPK9m), EC 2.7.4.6
   ATP C10H12N5O13P3 + IDP C10H11N4O11P2 <-> ADP C10H12N5O10P2 + ITP C10H11N4O14P3  (mitochondrion)
   Genes: Nme4

138. Nucleoside-diphosphate kinase (ATP:IDP), nuclear (NDPK9n), EC 2.7.4.6
   ATP C10H12N5O13P3 + IDP C10H11N4O11P2 <-> ADP C10H12N5O10P2 + ITP C10H11N4O14P3  (nucleus)
   Genes: (Nme2 and Nme1) or (Nme1 and Nme2)

139. 5'-nucleotidase (UMP), mitochondrial (NTD2m), EC 3.1.3.5
   H2O + UMP C9H11N2O9P -> Phosphate + Uridine  (mitochondrion)
   Genes: Nt5m

140. 5'-nucleotidase (CMP), extracellular (NTD4e), EC 3.1.3.5, 3.1.3.91
   CMP C9H12N3O8P + H2O -> Cytidine + Phosphate  (extracellular space)
   Genes: Nt5e

141. 5'-nucleotidase (AMP), extracellular (NTD7e), EC 3.1.3.5
   AMP C10H12N5O7P + H2O -> Adenosine + Phosphate  (extracellular space)
   Genes: Nt5e

142. Adenosine deaminase, extracellular (ADAe), EC 3.5.4.4
   Adenosine + H+ + H2O -> Inosine + Ammonium  (extracellular space)
   Genes: Ada

143. 5'-nucleotidase (dGMP) (NTD8), EC 3.1.3.5, 3.1.3.89
   DGMP C10H12N5O7P + H2O -> Deoxyguanosine + Phosphate  (cytosol)
   Genes: (Nt5c2) or (Nt5c)

144. Nucleoside-triphosphatase (GTP) (NTP3e), EC 3.6.1.15, 3.6.1.5, 3.6.5.1
   GTP C10H12N5O14P3 + H2O -> GDP C10H12N5O11P2 + H+ + Phosphate  (extracellular space)
   Genes: Cant1

145. Nucleoside triphosphate pyrophosphorylase (xtp) (NTPP11), EC 3.6.1.-, 3.6.1.66
   H2O + XTP -> H+ + Diphosphate + Xanthosine 5'-phosphate  (cytosol)
   Genes: (Itpa) or (Itpa)

146. 3',5'-cyclic-nucleotide phosphodiesterase,Golgi (PDE1g), EC 3.1.4.17, 3.1.4.53
   CAMP C10H11N5O6P + H2O -> AMP C10H12N5O7P + H+  (Golgi apparatus)
   Genes: Pde10a

147. 3',5'-cyclic-nucleotide phosphodiesterase, Golgi (PDE4g), EC 3.1.4.17, 3.1.4.35
   3',5'-Cyclic GMP + H2O -> GMP C10H12N5O8P + H+  (Golgi apparatus)
   Genes: Pde10a

148. Sulfate adenylyltransferase (SADT), EC 2.7.7.4
   ATP C10H12N5O13P3 + H+ + Sulfate -> Adenosine 5'-phosphosulfate + Diphosphate  (cytosol)
   Genes: (Papss2) or (Papss1)

149. Adenylyl-sulfate kinase (ADSK), EC 2.7.1.25
   Adenosine 5'-phosphosulfate + ATP C10H12N5O13P3 -> ADP C10H12N5O10P2 + H+ + 3'-Phosphoadenylyl sulfate  (cytosol)
   Genes: (Papss2) or (Papss1)

150. 3'-Phospho-5'-adenylyl sulfate 3'-phosphohydrolase (BPNT2), EC 3.1.3.7
   H2O + 3'-Phosphoadenylyl sulfate -> Adenosine 5'-phosphosulfate + Phosphate  (cytosol)
   Genes: Bpnt1

151. Thymidine kinase (ATP:thymidine) (TMDK1), EC 2.7.1.145, 2.7.1.21
   ATP C10H12N5O13P3 + Thymidine C10H14N2O5 -> ADP C10H12N5O10P2 + DTMP C10H13N2O8P + H+  (cytosol)
   Genes: (Tk2) or (Gm6091)

152. Thioredoxin reductase  NADPH (TRDRm), EC 1.6.4.5, 1.8.1.9
   H+ + Nicotinamide adenine dinucleotide phosphate - reduced + Oxidized thioredoxin -> Nicotinamide adenine dinucleotide phosphate + Reduced thioredoxin  (mitochondrion)
   Genes: or (Txnrd2) or (Txnrd2) or (Txnrd2)

153. UMP kinase (mitochondrial, ATP) (UMPKm), EC 2.7.4.14, 2.7.4.22, 2.7.4.4
   ATP C10H12N5O13P3 + UMP C9H11N2O9P <-> ADP C10H12N5O10P2 + UDP C9H11N2O12P2  (mitochondrion)

154. ATP:UDP phosphotransferase, mitochondria (NDPK2m), EC 2.7.4.6
   ATP C10H12N5O13P3 + UDP C9H11N2O12P2 <-> ADP C10H12N5O10P2 + UTP C9H11N2O15P3  (mitochondrion)
   Genes: Nme4

155. Deoxyadenosine deaminase (DADA), EC 3.5.4.4
   dad-2(c) + H+ + H2O -> Deoxyinosine + Ammonium  (cytosol)
   Genes: Ada

156. Deoxyadenosine kinase (DADNK), EC 2.7.1.145, 2.7.1.74, 2.7.1.76
   ATP C10H12N5O13P3 + dad-2(c) -> ADP C10H12N5O10P2 + DAMP C10H12N5O6P + H+  (cytosol)

157. 5'-nucleotidase (dAMP) (NTD6), EC 3.1.3.5, 3.1.3.89
   DAMP C10H12N5O6P + H2O -> dad-2(c) + Phosphate  (cytosol)
   Genes: Nt5c2

158. Deoxyuridine kinase (ATP:Deoxyuridine), mitochondrial (DURIK1m), EC 2.7.1.145, 2.7.1.21
   ATP C10H12N5O13P3 + Deoxyuridine -> ADP C10H12N5O10P2 + DUMP C9H11N2O8P + H+  (mitochondrion)
   Genes: Tk2

159. 5'-nucleotidase (dUMP),mitochondrial (NTD1m), EC 3.1.3.5, 3.1.3.89
   DUMP C9H11N2O8P + H2O -> Deoxyuridine + Phosphate  (mitochondrion)
   Genes: Nt5m

160. Uridylate kinase (dUMP), mitochondrial (URIDK2m), EC 2.7.4.13, 2.7.4.4, 2.7.4.9
   ATP C10H12N5O13P3 + DUMP C9H11N2O8P <-> ADP C10H12N5O10P2 + DUDP C9H11N2O11P2  (mitochondrion)

161. ATP:dUDP phosphotransferase, mitochondria (NDPK6m), EC 2.7.4.6
   ATP C10H12N5O13P3 + DUDP C9H11N2O11P2 <-> ADP C10H12N5O10P2 + DUTP C9H11N2O14P3  (mitochondrion)
   Genes: Nme4

162. DUTP diphosphatase (DUTPDPm), EC 3.6.1.-, 3.6.1.23, 3.6.1.9
   DUTP C9H11N2O14P3 + H2O -> DUMP C9H11N2O8P + H+ + Diphosphate  (mitochondrion)
   Genes: Dut

163. 5'-nucleotidase (dTMP), mitochondrial (NTD5m), EC 3.1.3.35, 3.1.3.5, 3.1.3.89
   DTMP C10H13N2O8P + H2O -> Phosphate + Thymidine C10H14N2O5  (mitochondrion)
   Genes: Nt5m

164. Thymidine kinase (ATP:thymidine) (TMDK1m), EC 2.7.1.145, 2.7.1.21
   ATP C10H12N5O13P3 + Thymidine C10H14N2O5 -> ADP C10H12N5O10P2 + DTMP C10H13N2O8P + H+  (mitochondrion)
   Genes: Tk2